One subsystem of AGORA2 Escherichia coli KTE150, a genome-scale metabolic model of Escherichia coli KTE150, version 2.01: 9 reactions and 9 genes.

- Water + 1-phosphatidyl-1D-myo-inositol 3,4-bisphosphate(5-) → 1-phosphatidyl-1D-myo-inositol 3-phosphate(3-) + hydrogenphosphate in the cytosol. 1-Phosphatidyl-1D-Myo-Inositol-3, 4-Bisphosphate 4-Phosphohydrolase (EC 3.1.3.66), encoded by WK9_RS01225.
- ATP + 1D-myo-inositol 1,4,5-trisphosphate(6-) → ADP + proton + 1D-myo-inositol 1,3,4,5-tetrakisphosphate(8-) in the cytosol. Inositol-1, 4, 5-Trisphosphate 3-Kinase, encoded by WP_001524430.1 or WK9_RS17550.
- Water + 1D-myo-inositol 1-phosphate(2-) → myo-inositol + hydrogenphosphate in the cytosol. Myo-Inositol 1-Phosphatase (EC 3.1.3.25), encoded by WK9_RS09970.
- Water + 1D-myo-Inositol 3,4-bisphosphate → 1D-myo-inositol 3-phosphate(2-) + hydrogenphosphate in the cytosol. Inositol-3, 4-Bisphosphate 4-Phosphatase (EC 3.1.3.66), encoded by WK9_RS01225.
- Water + 1D-myo-inositol 3-phosphate(2-) → myo-inositol + hydrogenphosphate in the cytosol. Myo-Inositol 3-Phosphatase (EC 3.1.3.25), encoded by WK9_RS09970.
- Water + 1D-myo-inositol 4-phosphate(2-) → myo-inositol + hydrogenphosphate in the cytosol. Myo-Inositol 4-Phosphatase (EC 3.1.3.25), encoded by WK9_RS09970.
- Water + myo-inositol hexakisphosphate(12-) ⇌ myo-inositol 1,3,4,5,6-pentakisphosphate(10-) + hydrogenphosphate in the cytosol. myo-Inositol-hexakisphosphate 6-phosphohydrolase, encoded by WK9_RS22760 or WP_001523907.1.
- Water + 1-phosphatidyl-1D-myo-inositol 3,4,5-trisphosphate(7-) ⇌ phosphatidylinositol 4,5-bisphosphate + hydrogenphosphate in the cytosol. Phosphatidylinositol-3,4,5-trisphosphate 3-phosphohydrolase, encoded by WP_000491486.1.
- ATP + 1-phosphatidyl-1D-myo-inositol 4-phosphate(3-) ⇌ ADP + proton + phosphatidylinositol 4,5-bisphosphate in the cytosol. ATP:1-phosphatidyl-1D-myo-inositol-4-phosphate 5-phosphotransferase, encoded by WP_000193393.1 or WP_000818618.1.

Genes: WK9_RS01225, WP_001524430.1, WK9_RS17550, WK9_RS09970, WK9_RS22760, WP_001523907.1, WP_000491486.1, WP_000193393.1, WP_000818618.1

Subsystem: Inositol phosphate metabolism